Biosynthesis of unsaturated fatty acids in Rhizobium leguminosarum bv. trifolii (strain WSM2304)
Subsystem of Path2Models BMID000000140378, a genome-scale metabolic model of Rhizobium leguminosarum bv. trifolii (strain WSM2304). It holds 16 reactions and 26 genes.
The model assigns no subsystems; reactions are grouped by the KEGG pathway of their KEGG reaction, so a group may be only a fragment of its pathway. Arrows are two-way because the pipeline did not curate directions.

1. R07765 (MNXR1839_i), EC 1.3.1.93
   H(+) + NADH(2-) + (2E)-Octadecenoyl-[acp] ⇌ Octadecanoyl-[acyl-carrier protein] + NAD(+)  (intracellular)
   Genes: Rleg2_0591 or Rleg2_4058

2. Acyl-[acyl-carrier-protein],hydrogen-donor:oxygen oxidoreductase (MNXR59480_i), EC 1.14.19.2
   Oleoyl-[acyl-carrier protein] + 2 H2O + an oxidized electron acceptor ⇌ Octadecanoyl-[acyl-carrier protein] + AH2 + dioxygen  (intracellular)
   Genes: Rleg2_0069

3. steroyl-CoA,hydrogen-donor:oxygen oxidoreductase (MNXR14994_i), EC 1.14.19.1
   2 H(+) + 2 ferrocytochrome b5 + stearoyl-CoA(4-) + dioxygen ⇌ 2 ferricytochrome b5 + 2 H2O + oleoyl-CoA(4-)  (intracellular)
   Genes: Rleg2_0069 or MetaCyc_GJB3_6095_MONOMER or MetaCyc_GJB3_69_MONOMER or MetaCyc_GJB3_907_MONOMER

4. Oleoyl-CoA hydrolase (MNXR1991_i), EC 3.1.2.-, 3.1.2.2, 3.1.2.20
   H2O + oleoyl-CoA(4-) ⇌ H(+) + CoA + oleate  (intracellular)
   Genes: Rleg2_3771 or Rleg2_3731

5. R07764 (MNXR148_i), EC 4.2.1.134
   H2O + (2E)-Octadecenoyl-[acp] ⇌ 3-Hydroxyoctadecanoyl-[acp]  (intracellular)
   Genes: Rleg2_1592 or Rleg2_2116

6. R07763 (MNXR192_i), EC 1.1.1.100
   H(+) + 3-Oxostearoyl-[acp] + NADPH ⇌ 3-Hydroxyoctadecanoyl-[acp] + NADP(+)  (intracellular)
   Genes: Rleg2_0719 or Rleg2_0941 or Rleg2_1057 or Rleg2_3099 or Rleg2_3641 or Rleg2_5878 or Rleg2_6280

7. R07759 (MNXR60504_i), EC 1.1.1.-, 1.1.1.211, 1.1.1.330
   H(+) + 3-oxooctadecanoyl-CoA(4-) + NADPH ⇌ 3-hydroxyoctadecanoyl-CoA(4-) + NADP(+)  (intracellular)
   Genes: Rleg2_0719 or Rleg2_0941 or Rleg2_1057 or Rleg2_3099 or Rleg2_3641 or Rleg2_5878 or Rleg2_6280

8. R07760 (MNXR55317_i), EC 4.2.1.-, 4.2.1.134, 4.2.1.17, 4.2.1.74
   H2O + trans-2-octadecenoyl-CoA(4-) ⇌ 3-hydroxyoctadecanoyl-CoA(4-)  (intracellular)

9. R07762 (MNXR36453_i), EC 2.3.1.179, 2.3.1.199, 2.3.1.41
   CO(2) + 3-Oxostearoyl-[acp] + holo-[acyl-carrier protein] ⇌ carboxyacetyl-[acyl-carrier protein] + palmitoyl-[acyl-carrier protein]  (intracellular)
   Genes: Rleg2_1059 or Rleg2_1755 or Rleg2_2114 or Rleg2_2115 or Rleg2_4057

10. R07951 (MNXR44311_i), EC 4.2.1.-
   H2O + (2E,6Z,9Z,12Z,15Z,18Z)-Tetracosahexa-2,6,9,12,15,18-enoyl-CoA ⇌ (6Z,9Z,12Z,15Z,18Z)-3-Hydroxytetracosapenta-6,9,12,15,18-enoyl-CoA  (intracellular)
   Genes: Rleg2_0216

11. Palmitoyl-CoA hydrolase (MNXR1988_i), EC 3.1.2.2, 3.1.2.22
   H2O + palmitoyl-CoA ⇌ H(+) + palmitate + CoA  (intracellular)
   Genes: Rleg2_2182 or Rleg2_3771 or Rleg2_3731 or Rleg2_0138 or MetaCyc_GJB3_3825_MONOMER

12. Stearoyl-CoA hydrolase (MNXR1990_i), EC 3.1.2.2, 3.1.2.20
   H2O + stearoyl-CoA(4-) ⇌ H(+) + CoA + stearate  (intracellular)
   Genes: Rleg2_3771 or Rleg2_3731

13. R07935 (MNXR44302_i), EC 4.2.1.-, 4.2.1.74
   H2O + (2E,6Z,9Z,12Z,15Z,18Z,21Z)-Tetracosahepta-2,6,9,12,15,18,21-enoyl- CoA ⇌ (6Z,9Z,12Z,15Z,18Z,21Z)-3-Hydroxytetracosahexa-6,9,12,15,18,21- enoyl-CoA  (intracellular)
   Genes: Rleg2_0216

14. Icosanoyl-CoA hydrolase (MNXR17903_i), EC 3.1.2.2
   H(+) + CoA + arachidate ⇌ icosanoyl-CoA(4-) + H2O  (intracellular)
   Genes: MetaCyc_GJB3_3825_MONOMER

15. R08179 (MNXR60682_i), EC 3.1.2.2
   H(+) + CoA + all-cis-5,8,11,14,17-icosapentaenoate ⇌ eicosapentaenoyl-CoA + H2O  (intracellular)
   Genes: MetaCyc_GJB3_3825_MONOMER

16. R08182 (MNXR60684_i), EC 3.1.2.2
   H(+) + CoA + all-cis-icosa-8,11,14-trienoate ⇌ dihomo γ-linolenoyl-CoA + H2O  (intracellular)
   Genes: MetaCyc_GJB3_3825_MONOMER

Genes: Rleg2_0591, Rleg2_4058, Rleg2_1592, Rleg2_2116, Rleg2_1059, Rleg2_1755, Rleg2_2114, Rleg2_2115, Rleg2_4057, Rleg2_0719, Rleg2_0941, Rleg2_1057, Rleg2_3099, Rleg2_3641, Rleg2_5878, Rleg2_6280, Rleg2_0216, Rleg2_2182, Rleg2_3771, Rleg2_3731, Rleg2_0138, MetaCyc_GJB3_3825_MONOMER, Rleg2_0069, MetaCyc_GJB3_6095_MONOMER, MetaCyc_GJB3_69_MONOMER, MetaCyc_GJB3_907_MONOMER